One subsystem of AGORA 1.03 Bacteroides fragilis 638R, a genome-scale metabolic model of Bacteroides fragilis 638R: 11 reactions and 12 genes.

reaction | equation | compartment | EC | gene rule | PMID
D-Fructose 1-Phosphate D-Glyceraldehyde-3-Phosphate-Lyase | D-Fructose 1-phosphate <=> Dihydroxyacetone phosphate + D-Glyceraldehyde | cytosol | 4.1.2.13 | 862962.26.peg.3267 | -
L-fuculose 1-phosphate aldolase | L-Fuculose 1-phosphate <=> Dihydroxyacetone phosphate + (S)-lactaldehyde | cytosol | 4.1.2.17 | 862962.26.peg.268 | -
L-fucose isomerase | L-fucose <=> L-fuculose | cytosol | 5.3.1.3 | 862962.26.peg.266 | -
L-fuculokinase | ATP + L-fuculose => ADP + L-Fuculose 1-phosphate + H+ | cytosol | 2.7.1.51 | 862962.26.peg.269 | -
GDP-L-Fucose Synthase | GDP-4-dehydro-6-deoxy-alpha-D-mannose(2-) + H+ + NADPH => GDP-L-fucose(2-) + NADP+ | cytosol | 1.1.1.271 | 862962.26.peg.1877 | -
Hexokinase (D-Mannose:ATP) | ATP + D-Mannose => ADP + H+ + D-Mannose 6-phosphate | cytosol | 2.7.1.1, 2.7.1.7 | - | -
Mannose-6-Phosphate Isomerase | D-Mannose 6-phosphate <=> D-Fructose 6-phosphate | cytosol | 5.3.1.8 | 862962.26.peg.1674 | -
Phosphomannomutase | D-Mannose 1-phosphate <=> D-Mannose 6-phosphate | cytosol | 5.4.2.8 | 862962.26.peg.3892 | -
Mannose-1-Phosphate Guanylyltransferase (GDP) | GDP + H+ + D-Mannose 1-phosphate => GDP-alpha-D-mannose(2-) + phosphate | cytosol | 2.7.7.22 | 862962.26.peg.4392 or 862962.26.peg.2911 | -
xylose isomerase | D-glucose <=> D-Fructose | cytosol | 5.3.1.5 | 862962.26.peg.2419 | -
Hexokinase (D-Fructose:ATP) | ATP + D-Fructose => ADP + D-Fructose 6-phosphate + H+ | cytosol | 2.7.1.1, 2.7.1.4 | 862962.26.peg.3310 or 862962.26.peg.122 | -

Genes: 862962.26.peg.3267, 862962.26.peg.266, 862962.26.peg.269, 862962.26.peg.268, 862962.26.peg.1877, 862962.26.peg.3310, 862962.26.peg.122, 862962.26.peg.4392, 862962.26.peg.2911, 862962.26.peg.1674, 862962.26.peg.3892, 862962.26.peg.2419

Subsystem: Fructose and mannose metabolism